Ubiquinone and other terpenoid-quinone biosynthesis in Alistipes indistinctus
Subsystem of 626932.184 (emmamglass/ProbioticsAndWomensHealth), a genome-scale metabolic model of Alistipes indistinctus. It holds 15 reactions and 19 genes.
The model file names no subsystems; reactions are grouped by the subsystem or pathway that their identifiers have in BiGG, VMH, KEGG or MetaCyc, so a group may be only a fragment of its pathway.
Gene identifiers with a prefix, such as ald:GFH31_08795, appear to be sequence matches in KEGG and can belong to other species.

1. 4-hydroxy-3-polyprenylbenzoate carboxy-lyase, EC 4.1.1.-
   2-Polyprenylphenol + CO2 <-> 4-Hydroxy-3-polyprenylbenzoate + H+  (cytosol)
   Genes: ald:GFH31_08795 or ald:GFH31_07740

2. Polyisopentenylpyrolinate:4-hydroxybenzoate nonaprenyltransferase, EC 2.5.1.-, 2.5.1.39
   Polyprenyl diphosphate + 4-Hydroxybenzoate <-> PPi + H+ + 4-Hydroxy-3-polyprenylbenzoate  (cytosol)
   Genes: ald:GFH31_02450

3. Tyrosine Transaminase, EC 2.6.1.1, 2.6.1.5, 2.6.1.57
   L-Tyrosine + 2-Oxoglutarate <-> p-hydroxyphenylpyruvate + L-Glutamate  (cytosol)
   Genes: mdv:C5Q96_00430 or ald:GFH31_05540 or tpe:Tpen_1664 or ald:GFH31_10315

4. 4-Hydroxybenzoyl-CoA hydrolase, EC 3.1.2.23
   4-Hydroxybenzoyl-CoA + H2O -> CoA + H+ + 4-Hydroxybenzoate  (cytosol)
   Genes: scl:sce1756 or maga:Mag101_13885

5. All-Trans-Octaprenyl-Diphosphate:4-Hydroxybenzoate 3-Octaprenyltransferase, EC 2.5.1.-, 2.5.1.39
   4-Hydroxybenzoate + Farnesylfarnesylgeraniol -> 3-Octaprenyl-4-hydroxybenzoate + PPi + H+  (cytosol)
   Genes: ald:GFH31_02450

6. rxn04673, EC 2.5.1.-
   1-4-Dihydroxy-2-naphthoate + Phytyl diphosphate -> Demethylphylloquinone + CO2 + PPi + 2 H+  (cytosol)
   Genes: bvu:BVU_1640

7. rxn04674, EC 2.1.1.163
   S-Adenosyl-L-methionine + Demethylphylloquinone -> Vitamin K1 + S-Adenosyl-homocysteine + H+  (cytosol)
   Genes: ald:GFH31_07355 or lls:lilo_1648

8. R08774, EC 2.1.1.201
   2-Polyprenyl-6-methoxy-1,4-benzoquinone + S-Adenosyl-L-methionine <-> 2-Polyprenyl-3-methyl-6-methoxy-1,4-benzoquinone + S-Adenosyl-homocysteine + H+  (cytosol)
   Genes: ald:GFH31_07355 or lls:lilo_1648

9. S-Adenosyl-L-Methione:Demethylmenaquinone Methyltransferase, EC 2.1.1.163
   S-Adenosyl-L-methionine + 2dmmq7 <-> mql7 + S-Adenosyl-homocysteine + H+  (cytosol)
   Genes: ald:GFH31_07355 or lls:lilo_1648

10. S-adenosyl-L-methione:demethylmenaquinol methyltransferase, EC 2.1.1.163
   Demethylmenaquinol + S-Adenosyl-L-methionine <-> Menaquinol + S-Adenosyl-homocysteine + H+  (cytosol)
   Genes: ald:GFH31_07355 or lls:lilo_1648

11. Nadh:Menaquinone Oxidoreductase, EC 1.6.5.2
   NADH + H+ + mql7 <-> NAD + Menaquinol  (cytosol)
   Genes: hch:HCH_03407 or tpx:Turpa_1020

12. futalosine ribohydrolase, EC 3.2.2.26
   Futalosine + H2O <-> Dehypoxanthine futalosine + HYXN  (cytosol)
   Genes: ald:GFH31_00390

13. R08588, EC 1.21.-.-
   Dehypoxanthine futalosine -> Cyclic de-hypoxanthine futalosine + 2 H+  (cytosol)
   Genes: ald:GFH31_03965 or dte:Dester_1496 or llu:AKJ09_06556

14. rxn03397_c, EC 2.1.1.201
   2-Octaprenyl-6-methoxy-1,4-benzoquinone + S-Adenosyl-L-methionine -> 2-Octaprenyl-3-methyl-6-methoxy-1,4-benzoquinone + S-Adenosyl-homocysteine + H+  (cytosol)
   Genes: ald:GFH31_07355 or lls:lilo_1648

15. 5-Enolpyruvoyl-6-Hydroxy-2-Succinylcyclohex-3-Ene-1-Carboxylate Pyruvate-Lyase [(1R,6R)-6-Hydroxy-2-Succinylcyclohexa-2,4-Diene-1-Carboxylate-Forming], EC 4.2.99.20
   2-Succinyl-5-enolpyruvyl-6-hydroxy-3-cyclohexene-1-carboxylate -> SHCHC + Pyruvate  (cytosol)
   Genes: cio:CEQ15_16000

Genes: ald:GFH31_08795, ald:GFH31_07740, mdv:C5Q96_00430, ald:GFH31_05540, tpe:Tpen_1664, ald:GFH31_10315, scl:sce1756, maga:Mag101_13885, bvu:BVU_1640, ald:GFH31_03965, dte:Dester_1496, llu:AKJ09_06556, ald:GFH31_00390, ald:GFH31_07355, lls:lilo_1648, ald:GFH31_02450, cio:CEQ15_16000, hch:HCH_03407, tpx:Turpa_1020